AGORA2 Escherichia coli S17: Lysine metabolism
Organism: Escherichia coli S17
15 reactions and 12 genes.

1. 4-hydroxy-tetrahydrodipicolinate synthase (4HTHDS)
   L-Aspartate 4-semialdehyde + Pyruvate <=> 4-hydroxy-tetrahydrodipicolinate + H2O + H+  (cytosol)
   Genes: 1227813.3.2296.peg

2. 4-hydroxy-tetrahydrodipicolinate reductase (4HTHDR)
   4-hydroxy-tetrahydrodipicolinate + H+ + NADH <=> H2O + NAD+ + 2,3,4,5-Tetrahydrodipicolinate  (cytosol)
   Genes: 1227813.3.13.peg

3. tetrahydrodipicolinate succinylase (THDPS), EC 2.3.1.117
   H2O + Succinyl-CoA + 2,3,4,5-Tetrahydrodipicolinate => CoA + N-Succinyl-2-L-amino-6-oxoheptanedioate  (cytosol)
   Genes: 1227813.3.153.peg

4. succinyldiaminopimelate transaminase (SDPTA), EC 2.6.1.17
   2-Oxoglutarate + N-Succinyl-LL-2,6-diaminoheptanedioate <=> L-glutamate + N-Succinyl-2-L-amino-6-oxoheptanedioate  (cytosol)
   Genes: 1227813.3.3160_8.peg

5. 5-aminopentanoate:2-oxoglutarate aminotransferase (APTNAT), EC 2.6.1.48
   5-Aminopentanoate + 2-Oxoglutarate <=> L-glutamate + 5-Oxopentanoate  (cytosol)

6. glutarate-semialdehyde:NAD+ oxidoreductase (OXPTNDH), EC 1.2.1.20
   H2O + NAD+ + 5-Oxopentanoate <=> Glutarate + 2 H+ + NADH  (cytosol)

7. glutaryl-CoA synthetase (GLCOAS), EC 6.2.1.6
   ATP + CoA + Glutarate => ADP + glutaryl-CoA(5-) + phosphate  (cytosol)

8. N-acetyl-L,L-diaminopimelate deacetylase (DAPDA), EC 3.5.1.47
   H2O + N6-Acetyl-LL-2,6-diaminoheptanedioate <=> LL-2,6-Diaminoheptanedioate + Acetate  (cytosol)
   Genes: 1227813.3.3620_17.peg

9. diaminopimelate epimerase (DAPE), EC 5.1.1.7
   LL-2,6-Diaminoheptanedioate <=> meso-2,6-Diaminoheptanedioate  (cytosol)
   Genes: C201_RS04245

10. diaminopimelate decarboxylase (DAPDC), EC 4.1.1.20
   meso-2,6-Diaminoheptanedioate + H+ => CO2 + L-lysine  (cytosol)
   Genes: 1227813.3.1972_21.peg or 1227813.3.3634_22.peg

11. Lysine 2,3-aminomutase (EC 5.4.3.2) (LYSAM)
   L-lysine <=> (3S)-3,6-Diaminohexanoate  (cytosol)
   Genes: C201_RS02570

12. lysine decarboxylase (LYSDC), EC 4.1.1.18
   H+ + L-lysine => 1,5-Diaminopentane + CO2  (cytosol)
   Genes: C201_RS02645 or C201_RS20870

13. Cadaverine aminotranferase (DAPAT)
   1,5-Diaminopentane + 2-Oxoglutarate => L-glutamate + H2O + H+ + Piperideine  (cytosol)

14. Piperideine dehydrogenase (PPRDNDH), EC 1.5.1
   2 H2O + NAD+ + Piperideine => 5-Aminopentanoate + H+ + NADH  (cytosol)

15. succinyl-diaminopimelate desuccinylase (SDPDS), EC 3.5.1.18
   H2O + N-Succinyl-LL-2,6-diaminoheptanedioate => LL-2,6-Diaminoheptanedioate + Succinate  (cytosol)
   Genes: C201_RS10720

Genes: 1227813.3.13.peg, 1227813.3.2296.peg, 1227813.3.3620_17.peg, 1227813.3.1972_21.peg, 1227813.3.3634_22.peg, C201_RS04245, C201_RS02570, C201_RS02645, C201_RS20870, C201_RS10720, 1227813.3.3160_8.peg, 1227813.3.153.peg